One subsystem of Path2Models BMID000000141136, a genome-scale metabolic model of Methanococcus maripaludis X1: 3 reactions and 3 genes.
The model assigns no subsystems; reactions are grouped by the KEGG pathway of their KEGG reaction, so a group may be only a fragment of its pathway. Arrows are two-way because the pipeline did not curate directions.

1. Acetyl-CoA:acetyl-CoA C-acetyltransferase, EC 2.3.1.16, 2.3.1.9
   CoA + acetoacetyl-CoA(4-) ⇌ 2 acetyl-CoA(4-)  (intracellular)
   Genes: GYY_RS06725

2. L-2-aminoadipate:2-oxoglutarate aminotransferase, EC 2.6.1.39
   2-oxoglutarate + L-2-aminoadipate ⇌ 2-oxoadipate(2-) + L-glutamate  (intracellular)
   Genes: GYY_RS00525

3. L-Lysine 2,3-aminomutase, EC 5.4.3.2
   L-lysinium(1+) ⇌ (3S)-3,6-diammoniohexanoate  (intracellular)
   Genes: MetaCyc_GH1C_1001_MONOMER

Subsystem: Lysine degradation